Complete_Halomonas (EnuhBlaise/Halomonas-elongata-Genome-Scale-Model): genome-scale metabolic model of an organism or community that the file does not name
File Complete_Halomonas.xml in the GitHub repository EnuhBlaise/Halomonas-elongata-Genome-Scale-Model.
Description: This model was built with CarveMe version 1.4.1

The model has 2306 reactions, 1531 metabolites and 1245 genes. Metabolites by compartment: cytosol 958, periplasm 311, extracellular space 262.
The model file names no subsystems; reactions are grouped by the subsystem or pathway that their identifiers have in BiGG, VMH, KEGG or MetaCyc, so a group may be only a fragment of its pathway.

Subsystems (reactions, genes):
- Exchange and demand reactions: 260, 0
- Transport, Inner Membrane: 227, 177
- Glycerophospholipid metabolism: 175, 24
- Transport, Outer Membrane Porin: 175, 7
- Cofactor and Prosthetic Group Biosynthesis: 146, 143
- Cell Envelope Biosynthesis: 114, 51
- Transport: 111, 170
- Alternate Carbon Metabolism: 101, 93
- Nucleotide Salvage Pathway: 101, 64
- Membrane Lipid Metabolism: 57, 31
- Inorganic Ion Transport and Metabolism: 51, 56
- Transport, Outer Membrane: 46, 19
- Transport, extracellular: 44, 50
- Lipopolysaccharide Biosynthesis / Recycling: 39, 25
- Arginine and proline metabolism: 37, 42
- Oxidative Phosphorylation: 35, 58
- Murein Recycling: 31, 23
- PHAs Metabolism: 24, 2
- Valine, leucine, and isoleucine metabolism: 21, 23
- Reactions with no subsystem: 21, 17
- Aromatic Compounds Degradation, B Ketoadipate pathway: 20, 18
- Purine and Pyrimidine Biosynthesis: 20, 24
- Methionine Metabolism: 20, 17
- Tyrosine, Tryptophan, and Phenylalanine Metabolism: 19, 27
- Lysine metabolism: 16, 13
- Glycolysis / Gluconeogenesis: 16, 26
- Fatty acid synthesis: 15, 4
- Fatty Acid Metabolism: 15, 5
- Histidine metabolism: 14, 18
- Nitrogen metabolism: 13, 11
- Citric Acid Cycle: 13, 20
- Cysteine Metabolism: 13, 20
- Folate Metabolism: 13, 22
- Threonine and Lysine Metabolism: 13, 15
- Carbohydrates and related molecules: 12, 9
- Pentose phosphate pathway: 11, 15
- Murein Biosynthesis: 11, 9
- Glycine and Serine Metabolism: 10, 17
- Membrane Metabolism: 9, 1
- 4 hydroxyphenylacetate catabolism: 8, 9
- Pyruvate metabolism: 8, 12
- Alanine and Aspartate Metabolism: 8, 13
- Glycine, serine and threonine metabolism: 8, 7
- Valine, leucine and isoleucine degradation: 7, 5
- Anaplerotic Reactions: 7, 9
- Lipids: 6, 3
- Glutamate metabolism: 6, 11
- Tyrosine metabolism: 5, 5
- Butanoate metabolism: 4, 3
- Methylglyoxal Metabolism: 4, 9
- Aromatic Compound degradation: 4, 2
- Amino acids and related molecules: 4, 3
- NAD Metabolism: 4, 2
- Glycolysis: 3, 3
- Aromatic Acid Breakdown: 3, 5
- Fatty Acid Degradation: 3, 4
- Vitamins and Cofactor Biosynthesis: 3, 3
- Propanoate metabolism: 3, 5
- TCA cycle: 3, 4
- Amino Acid Metabolism: 3, 4
- Glycerolipid metabolism: 3, 8
- Sulfur metabolism: 3, 5
- ATP-driven transport: 3, 12
- Transport, ABC system: 3, 11
- Nucleotides: 3, 3
- Folate biosynthesis: 3, 3
- Fatty acid activation: 3, 2
- Energy Metabolism: 3, 2
- Phosphate and sulfur: 3, 1
- Central Metabolism: 3, 9
- Glyoxylate Metabolism: 3, 3
- Glyoxylate and dicarboxylate metabolism: 3, 8
- Glycine, serine, alanine, and threonine metabolism: 3, 2
- Pentose and glucuronate interconversions: 3, 2
- Redox Metabolism: 2, 5
- Alternate Carbon and Nitrogen source, Amines and Polyamines Metabolism: 2, 3
- Other Amino Acid Metabolism: 2, 1
- cyanophycin metabolism: 2, 2
- Pyrimidine catabolism: 2, 1
- Riboflavin metabolism: 2, 4
- Membrane bioenergetics: 2, 2
- Galactose metabolism: 2, 0
- Starch and sucrose metabolism: 2, 1
- Fructose and mannose metabolism: 2, 1
- Oxidoreduction of electron transfer metabolites: 2, 2
- Biomass and maintenance functions: 2, 3
- Gluconeogenesis: 2, 2
- Benzoate degradation: 1, 2
- Urea cycle and metabolism of amino groups: 1, 2
- Aminosugars metabolism: 1, 0
- Alternate Carbon, Butanediol Metabolism: 1, 1
- Purine metabolism (De novo): 1, 1
- IMP Biosynthesis: 1, 2
- Purine metabolism: 1, 2
- Other function: 1, 1
- Putative Transporters: 1, 1
- Pyrimidine metabolism: 1, 1
- Tetrahydrobiopterin: 1, 1
- Methane metabolism: 1, 5
- Iron uptake and metabolism: 1, 1
- One carbon pool by folate: 1, 1
- Glutathione metabolism: 1, 2
- Terpenoid backbone biosynthesis: 1, 2
- Fatty acid elongation: 1, 2
- Channel-type facilitator: 1, 6
- Anaplerotic Pathway: 1, 1
- Nucleotide Metabolism: 1, 1
- Polyprenyl Metabolism: 1, 1
- 1 2 Propanediol Catabolism: 1, 1
- Inositol Metabolism: 1, 1
- Wood Ljungadhl Pathway: 1, 2
- Nicotinate and nicotinamide metabolism: 1, 1
- Other: 1, 0
- Nitrite metabolism: 1, 1
- ORN transport: 1, 5
- Photorespiration/Glyoxylate Degredation: 1, 1
- Homogentisate Pathway: 1, 1
- Respiration: 1, 1
- Vitamin B6 metabolism: 1, 2
- Pyridoxine Metabolism: 1, 1
- Raffinose Metabolism: 1, 1
- Alternate Carbon source: 1, 1
- Secondary transporters: 1, 1
- SUCC transport: 1, 1
- Cofactor and Prosthetic Group Metabolism: 1, 4
- Thiamine metabolism: 1, 2
- Tryptophan metabolism: 1, 4
- Aminosugar metabolism: 1, 0
- UREA CYCLE: 1, 7
- Nucleotides and nucleic acids: 1, 4
- PHB byosynthesis: 1, 2
- Alternate Carbon and Nitrogen source, Ectoine Metabolism: 1, 2

Biomass reaction Biomass reaction: 0.000215957 10-Formyltetrahydrofolate + 0.497466 L-Alanine + 0.000215957 S-Adenosyl-L-methionine + 0.286451 L-Arginine + 0.233442 L-Asparagine + 0.233442 L-Aspartate + 52.4155 ATP + 0.00504062 Calcium + 0.00504062 Chloride + 0.000557809 Coenzyme A + 9.68419e-05 Co2+ + 0.129292 CTP + 0.000686609 Cu2+ + 0.0886878 L-Cysteine + 0.0253397 DATP + 0.0261638 DCTP + 0.0261638 DGTP + 0.0253397 DTTP + 0.000215957 Flavin adenine dinucleotide oxidized + 0.00650293 Fe2+ + 0.00756142 Fe3+ + 0.254849 L-Glutamine + 0.254849 L-Glutamate + 0.59329 Glycine + 0.208303 GTP + 47.0666 H2O + 0.0917461 L-Histidine + 0.281354 L-Isoleucine + 0.189029 Potassium + 0.436303 L-Leucine + 0.332324 L-Lysine + 0.148832 L-Methionine + 0.00840103 Magnesium + 0.000215957 5,10-Methylenetetrahydrofolate + 0.000669178 Mn2+ + 9.68419e-05 Menaquinol 8 + 0.00177318 Nicotinamide adenine dinucleotide + 0.000432883 Nicotinamide adenine dinucleotide phosphate + 0.179414 L-Phenylalanine + 0.214074 L-Proline + 0.000215957 Pyridoxal 5'-phosphate + 0.000215957 Riboflavin + 0.208977 L-Serine + 0.004201 Sulfate + 0.000215957 5,6,7,8-Tetrahydrofolate + 0.000215957 Thiamine diphosphate + 0.245675 L-Threonine + 0.0550478 L-Tryptophan + 0.133541 L-Tyrosine + 0.0968419 Undecaprenyl-diphospho-N-acetylmuramoyl-(N-acetylglucosamine)-L-ala-D-glu-meso-2,6-diaminopimeloyl-D-ala-D-ala + 0.139553 UTP + 0.409798 L-Valine + 0.000330231 Zinc => 52.2462 ADP + 52.2462 H+ + 52.242 Phosphate + 0.749462 Diphosphate